RAW264_7_v3 (chebaleksandr/MACROPHAGE_BI_2018): Pyrimidine Catabolism
Organism: Mus musculus
14 reactions and 14 genes.

1. DCMP deaminase, EC 3.5.4.12
   dCMP + H2O + H+ ⇌ dUMP + Ammonium  (cytoplasm)
   Genes: Dctd

2. 5'-nucleotidase (dUMP), EC 3.1.3.5, 3.1.3.89
   dUMP + H2O → Deoxyuridine + Phosphate  (cytoplasm)
   Genes: Nt5c

3. Dihydropyrimidinase (5,6-dihydrouracil), EC 3.5.2.2
   5;6-dihydrouracil + H2O → N-Carbamoyl-beta-alanine + H+  (cytoplasm)
   Genes: (Dpys) or (Dpysl3) or (Dpysl2)

4. B-ureidopropionase, EC 3.5.1.6
   N-Carbamoyl-beta-alanine + H2O + 2 H+ → beta-Alanine + CO2 + Ammonium  (cytoplasm)
   Genes: Upb1

5. Dihydrouracil dehydrogenase (NADP), EC 1.3.1.2
   5;6-dihydrouracil + NADP+ ⇌ H+ + NADPH + Uracil  (cytoplasm)
   Genes: Dpyd

6. Pyrimidine-nucleoside phosphorylase (uracil), EC 2.4.2.2, 2.4.2.3
   Phosphate + Uridine ⇌ alpha-D-Ribose 1-phosphate + Uracil  (cytoplasm)
   Genes: (Upp1) or (Upp2) or (Upp1)

7. 5'-nucleotidase (UMP), EC 3.1.3.5
   H2O + UMP → Phosphate + Uridine  (cytoplasm)
   Genes: Nt5c3

8. 5'-nucleotidase (dCMP), EC 3.1.3.5, 3.1.3.89
   dCMP + H2O → Deoxycytidine + Phosphate  (cytoplasm)
   Genes: (S0001) or (Nt5c) or (S0001)

9. Deoxycytidine deaminase, EC 3.5.4.5
   Deoxycytidine + H2O + H+ → Deoxyuridine + Ammonium  (cytoplasm)
   Genes: (Cda) or (Aicda)

10. 5'-nucleotidase (CMP), EC 3.1.3.5, 3.1.3.91
   CMP + H2O → Cytidine + Phosphate  (cytoplasm)
   Genes: Nt5c3

11. Cytidine deaminase, EC 3.5.4.5
   Cytidine + H2O + H+ → Ammonium + Uridine  (cytoplasm)
   Genes: (Cda) or (Aicda)

12. 5'-nucleotidase (dTMP), EC 3.1.3.35, 3.1.3.5, 3.1.3.89
   dTMP + H2O → Phosphate + Thymidine  (cytoplasm)
   Genes: Nt5c

13. Thymidine phosphorylase, EC 2.4.2.2, 2.4.2.4
   Phosphate + Thymidine ⇌ 2-Deoxy-D-ribose 1-phosphate + Thymine  (cytoplasm)
   Genes: Tymp

14. 2-deoxy-D-ribose 1-phosphate phosphorylase
   2-Deoxy-D-ribose 1-phosphate + H2O → Deoxyribose + Phosphate  (cytoplasm)